698959.3 (emmamglass/bacterialvaginosis_interactions): Terpenoid backbone biosynthesis
Organism: Gardnerella pickettii 00703C2mash
9 reactions and 6 genes.
The model file names no subsystems; reactions are grouped by the subsystem or pathway that their identifiers have in BiGG, VMH, KEGG or MetaCyc, so a group may be only a fragment of its pathway.
Gene identifiers with a prefix, such as gvg:HMPREF0421_21108, appear to be sequence matches in KEGG and can belong to other species.

1. Hydroxymethylglutaryl-Coa Reductase (rxn37685_c), EC 1.1.1.88
   Mevalonic acid + 2 NAD + CoA <=> HMG-CoA + 2 NADH + 2 H+  (cytosol)
   Genes: gvg:HMPREF0421_21108

2. (E)-4-hydroxy-3-methylbut-2-en-1-yl diphosphate reductase (rxn26481_c), EC 1.17.1.2
   1-Hydroxy-2-methyl-2-butenyl 4-diphosphate + NADH + H+ => H2O + NAD + DMAPP  (cytosol)
   Genes: tfr:BR63_04245

3. (2E,6E)-farnesyl diphosphate synthetase (rxn38135_c), EC 2.5.1.1
   DMAPP + Isopentenyldiphosphate => PPi + H+ + Geranyldiphosphate  (cytosol)
   Genes: gvh:HMPREF9231_0947

4. (2E,6E)-farnesyl diphosphate synthase (rxn38104_c), EC 2.5.1.10
   Isopentenyldiphosphate + Geranyldiphosphate => Farnesyldiphosphate + PPi + H+  (cytosol)
   Genes: gvh:HMPREF9231_0947

5. Trans,Trans-Farnesyl-Diphosphate:Isopentenyl-Diphosphate Farnesyltranstransferase (rxn38099_c), EC 2.5.1.29
   Isopentenyldiphosphate + Farnesyldiphosphate => Geranylgeranyl diphosphate + PPi + H+  (cytosol)
   Genes: gvh:HMPREF9231_0947

6. Isopentenylpyrophosphate Isomerase (rxn19936_c), EC 5.3.3.2
   Isopentenyldiphosphate <=> DMAPP  (cytosol)
   Genes: gvg:HMPREF0421_21151

7. (E)-4-hydroxy-3-methylbut-2-en-1-yl diphosphate reductase (rxn19956_c), EC 1.17.1.2
   NADPH + H+ + 1-Hydroxy-2-methyl-2-butenyl 4-diphosphate => H2O + NADP + Isopentenyldiphosphate  (cytosol)
   Genes: tfr:BR63_04245

8. Di-Trans,Poly-Cis-Decaprenyl-Diphosphate:Isopentenyl-Diphosphate (rxn32376_c), EC 2.5.1.31
   trans,trans,cis-Geranylgeranyl diphosphate + 7 Isopentenyldiphosphate => 7 PPi + 7 H+ + Bactoprenyl diphosphate  (cytosol)
   Genes: gvg:HMPREF0421_20508

9. Atp:(R)-5-Diphosphomevalonate Carboxy-Lyase (Adding Atp; Isopentenyl-Diphosphate-Forming) (rxn00829_c), EC 4.1.1.33
   5-diphosphomevalonate + ATP => Isopentenyldiphosphate + ADP + Phosphate + CO2  (cytosol)
   Genes: gvg:HMPREF0421_21152

Genes: gvg:HMPREF0421_21108, gvh:HMPREF9231_0947, gvg:HMPREF0421_21151, tfr:BR63_04245, gvg:HMPREF0421_21152, gvg:HMPREF0421_20508